fumarateanerobicNO3 (SBRG/MetPath): Extracellular exchange
Organism: Escherichia coli str. K-12 substr. MG1655
1 reaction.

Boundary reactions, extracellular space, leaves the system: D-Glucose.